Microbial metabolism in diverse environments - Pseudomonas beijingensis (part 1 of 2)
KEGG pathway pbej01120
Organism: Pseudomonas beijingensis (Prokaryotes > Bacteria > other Gammaproteobacteria > Pseudomonas)
Derived from the reference map by orthology, which does not show that the pathway is active here.
Only part of this genome's gene assignments is listed here.
Class: Pathway map

## Pentose phosphate pathway (Pentose phosphate cycle) (module M00004, complete in this genome)
1) beta-D-Glucose 6-phosphate <=> D-Glucono-1,5-lactone 6-phosphate. beta-D-Glucose 6-phosphate + NADP+ <=> D-Glucono-1,5-lactone 6-phosphate + NADPH + H+ (R02736, EC 1.1.1.363, 1.1.1.49). Catalysed by glucose-6-phosphate 1-dehydrogenase: zwf (PSH84_11070), zwf (PSH84_19990). Alternatively: beta-D-Glucose 6-phosphate + NAD+ <=> D-Glucono-1,5-lactone 6-phosphate + NADH + H+ (R10907, EC 1.1.1.363). Catalysed by glucose-6-phosphate 1-dehydrogenase: zwf.
2) D-Glucono-1,5-lactone 6-phosphate <=> 6-Phospho-D-gluconate. D-Glucono-1,5-lactone 6-phosphate + H2O <=> 6-Phospho-D-gluconate (R02035, EC 3.1.1.31). Catalysed by 6-phosphogluconolactonase: pgl (PSH84_11075).
3) 6-Phospho-D-gluconate <=> D-Ribulose 5-phosphate. 6-Phospho-D-gluconate + NADP+ <=> D-Ribulose 5-phosphate + CO2 + NADPH + H+ (R01528, EC 1.1.1.44). Catalysed by 6-phosphogluconate dehydrogenase: gnd (PSH84_19995). Alternatively: 6-Phospho-D-gluconate + NAD+ <=> D-Ribulose 5-phosphate + CO2 + NADH + H+ (R10221, EC 1.1.1.343). Catalysed by 6-phosphogluconate dehydrogenase: gnd.
4) D-Ribulose 5-phosphate <=> D-Xylulose 5-phosphate (R01529, EC 5.1.3.1). Catalysed by ribulose-phosphate 3-epimerase: rpe (PSH84_25785).
5) From the product of step 3: D-Ribulose 5-phosphate <=> D-Ribose 5-phosphate. D-Ribose 5-phosphate <=> D-Ribulose 5-phosphate (R01056, EC 5.3.1.6). Catalysed by ribose 5-phosphate isomerase A: rpiA (PSH84_05850).
6) D-Ribose 5-phosphate + D-Xylulose 5-phosphate <=> Sedoheptulose 7-phosphate + D-Glyceraldehyde 3-phosphate. Sedoheptulose 7-phosphate + D-Glyceraldehyde 3-phosphate <=> D-Ribose 5-phosphate + D-Xylulose 5-phosphate (R01641, EC 2.2.1.1). Catalysed by transketolase: tkt (PSH84_26540).
7) Sedoheptulose 7-phosphate + D-Glyceraldehyde 3-phosphate <=> D-Erythrose 4-phosphate + D-Fructose 6-phosphate (R08575, EC 2.2.1.2). Catalysed by transaldolase: tal (PSH84_14115).
8) D-Erythrose 4-phosphate + D-Xylulose 5-phosphate <=> D-Fructose 6-phosphate + D-Glyceraldehyde 3-phosphate. D-Fructose 6-phosphate + D-Glyceraldehyde 3-phosphate <=> D-Erythrose 4-phosphate + D-Xylulose 5-phosphate (R01067, EC 2.2.1.1). Catalysed by transketolase: tkt.
9) D-Fructose 6-phosphate <=> alpha-D-Glucose 6-phosphate. alpha-D-Glucose 6-phosphate <=> D-Fructose 6-phosphate (R13199, EC 5.3.1.9). Catalysed by glucose-6-phosphate isomerase: pgi (PSH84_24080).
10) alpha-D-Glucose 6-phosphate <=> beta-D-Glucose 6-phosphate (R02739, EC 5.3.1.9). Catalysed by glucose-6-phosphate isomerase: pgi.

## Methylcitrate cycle (module M00982, complete in this genome)
1) Oxaloacetate + Propanoyl-CoA <=> 2-Methylcitrate. 2-Methylcitrate + CoA <=> Propanoyl-CoA + Oxaloacetate + H2O (R00931, EC 2.3.3.5). Catalysed by 2-methylcitrate synthase: prpC (PSH84_05205).
2) 2-Methylcitrate <=> 2-Methyl-trans-aconitate. 2-Methylcitrate <=> 2-Methyl-trans-aconitate + H2O (R11263, EC 4.2.1.117). Catalysed by 2-methylcitrate dehydratase (2-methyl-trans-aconitate forming): acnD (PSH84_05215).
3) 2-Methyl-trans-aconitate <=> (Z)-But-2-ene-1,2,3-tricarboxylate (R11264, EC 5.3.3.-). Catalysed by 2-methylaconitate isomerase: prpF (PSH84_05220).
4) (Z)-But-2-ene-1,2,3-tricarboxylate <=> (2S,3R)-3-Hydroxybutane-1,2,3-tricarboxylate. (2S,3R)-3-Hydroxybutane-1,2,3-tricarboxylate <=> (Z)-But-2-ene-1,2,3-tricarboxylate + H2O (R04425, EC 4.2.1.99). Catalysed by aconitate hydratase 2 / 2-methylisocitrate dehydratase: acnB (PSH84_20705); aconitate hydratase A / 2-methylisocitrate dehydratase: acnA (PSH84_13900).
5) (2S,3R)-3-Hydroxybutane-1,2,3-tricarboxylate <=> Succinate. (2S,3R)-3-Hydroxybutane-1,2,3-tricarboxylate <=> Pyruvate + Succinate (R00409, EC 4.1.3.30). Catalysed by isocitrate/methylisocitrate lyase: aceA (PSH84_22740); methylisocitrate lyase: prpB (PSH84_05200).
6) Succinate <=> Fumarate. Quinone + Succinate <=> Hydroquinone + Fumarate (R02164, EC 1.3.5.1). Catalysed by succinate dehydrogenase flavoprotein subunit: sdhA (PSH84_04190); succinate dehydrogenase iron-sulfur subunit: PSH84_04195; succinate dehydrogenase cytochrome b subunit: sdhC (PSH84_04180); succinate dehydrogenase membrane anchor subunit: sdhD (PSH84_04185).
7) Fumarate <=> (S)-Malate. (S)-Malate <=> Fumarate + H2O (R01082, EC 4.2.1.2). Catalysed by fumarate hydratase, class I: PSH84_02330.
8) (S)-Malate <=> Oxaloacetate. (S)-Malate + Quinone <=> Oxaloacetate + Hydroquinone (R00361, EC 1.1.5.4). Catalysed by malate dehydrogenase (quinone): mqo (PSH84_01140), mqo (PSH84_20150).

## Denitrification, nitrate => nitrogen (module M00529, complete in this genome)
1) Nitrate <=> Nitrite. Nitrite + Acceptor + H2O <=> Nitrate + Reduced acceptor (R00798, EC 1.7.99.-). Catalysed by nitrate reductase / nitrite oxidoreductase, beta subunit: narH (PSH84_17775); assimilatory nitrate reductase catalytic subunit: PSH84_13625; nitrate reductase gamma subunit: narI (PSH84_17785); nitrate reductase (cytochrome): napA (PSH84_21545); nitrate reductase (cytochrome), electron transfer subunit: PSH84_21550.
* Alternative to step 1: Nitrate => Nitrite. 2 Ferrocytochrome + Nitrate <=> 2 Ferricytochrome + Nitrite + H2O (R03071, EC 1.9.6.1). Catalysed by nitrate reductase (cytochrome): napA.
2) Nitrite <=> Nitric oxide. Nitric oxide + H2O + Ferricytochrome c <=> Nitrite + Ferrocytochrome c + H+ (R00783, EC 1.7.2.1). Catalysed by nitrite reductase (NO-forming) / hydroxylamine reductase: nirS (PSH84_17640). Alternatively: Nitric oxide + H2O + Oxidized azurin <=> Nitrite + Reduced azurin + H+ (R00785, EC 1.7.2.1). Catalysed by nitrite reductase (NO-forming) / hydroxylamine reductase: nirS.
3) Nitric oxide <=> Nitrous oxide. Reaction R00294.
4) Nitrous oxide <=> Nitrogen. Nitrogen + 2 Ferricytochrome c + H2O <=> Nitrous oxide + 2 Ferrocytochrome c + 2 H+ (R02804, EC 1.7.2.4). Catalysed by nitrous-oxide reductase: nosZ (PSH84_20280).

## Assimilatory sulfate reduction, sulfate => H2S (module M00176, complete in this genome)
1) Sulfate <=> Adenylyl sulfate. ATP + Sulfate <=> Diphosphate + Adenylyl sulfate (R00529, EC 2.7.7.4). Catalysed by bifunctional enzyme CysN/CysC: cysN (PSH84_01210); sulfate adenylyltransferase subunit 2: cysD (PSH84_01205).
2) Adenylyl sulfate <=> 3'-Phosphoadenylyl sulfate. ATP + Adenylyl sulfate <=> ADP + 3'-Phosphoadenylyl sulfate (R00509, EC 2.7.1.25). Catalysed by adenylylsulfate kinase: cysC (PSH84_07235); bifunctional enzyme CysN/CysC: cysN.
3) 3'-Phosphoadenylyl sulfate <=> Sulfite. Reaction R02021.
4) Sulfite <=> Hydrogen sulfide. Hydrogen sulfide + 3 NADP+ + 3 H2O <=> Sulfite + 3 NADPH + 3 H+ (R00858, EC 1.8.1.2). Catalysed by sulfite reductase (NADPH) flavoprotein alpha-component: PSH84_08895.

## Assimilatory nitrate reduction, nitrate => ammonia (module M00531, complete in this genome)
1) Nitrate <=> Nitrite. Reaction R00798 (narH, PSH84_13625, narI, napA, PSH84_21550), as in step 1 of module M00529.
2) Nitrite <=> Ammonia. Ammonia + 3 NAD+ + 2 H2O <=> Nitrite + 3 NADH + 3 H+ (R00787, EC 1.7.1.15, 1.7.1.4). Catalysed by nitrite reductase (NADH) large subunit: nirB (PSH84_18605); nitrite reductase (NADH) small subunit: nirD (PSH84_18610); nitrite reductase [NAD(P)H] small subunit: nirD (PSH84_13630); nitrite reductase [NAD(P)H] large subunit: nirB (PSH84_13635). Alternatively: Ammonia + 3 NADP+ + 2 H2O <=> Nitrite + 3 NADPH + 3 H+ (R00789, EC 1.7.1.4). Catalysed by nitrite reductase [NAD(P)H] small subunit: nirD; nitrite reductase [NAD(P)H] large subunit: nirB.

## Catechol ortho-cleavage, catechol => 3-oxoadipate (module M00568, complete in this genome)
1) Catechol <=> cis,cis-Muconate. Catechol + Oxygen <=> cis,cis-Muconate (R00817, EC 1.13.11.1). Catalysed by catechol 1,2-dioxygenase: catA (PSH84_16140).
2) cis,cis-Muconate <=> (S)-5-Oxo-2,5-dihydrofuran-2-acetate. Reaction R06989.
3) (S)-5-Oxo-2,5-dihydrofuran-2-acetate <=> 2-Oxo-2,3-dihydrofuran-5-acetate (R06990, EC 5.3.3.4). Catalysed by muconolactone D-isomerase: catC (PSH84_16135).
4) 2-Oxo-2,3-dihydrofuran-5-acetate <=> 3-Oxoadipate. Reaction R02991.

## Reductive pentose phosphate cycle (Calvin cycle) (module M00165, partly present)
1) CO2 + D-Ribulose 1,5-bisphosphate <=> 3-Phospho-D-glycerate. Reaction R00024.
2) 3-Phospho-D-glycerate <=> 3-Phospho-D-glyceroyl phosphate. Reaction R01512.
3) 3-Phospho-D-glyceroyl phosphate <=> D-Glyceraldehyde 3-phosphate. Reaction R01061 or R01063.
4) D-Glyceraldehyde 3-phosphate <=> Glycerone phosphate (R01015, EC 5.3.1.1). Catalysed by triosephosphate isomerase (TIM): tpiA (PSH84_08760).
5) D-Glyceraldehyde 3-phosphate + Glycerone phosphate <=> D-Fructose 1,6-bisphosphate. D-Fructose 1,6-bisphosphate <=> Glycerone phosphate + D-Glyceraldehyde 3-phosphate (R01068, EC 4.1.2.13). Catalysed by fructose-bisphosphate aldolase, class II: fba (PSH84_26515).
6) D-Fructose 1,6-bisphosphate <=> D-Fructose 6-phosphate. D-Fructose 1,6-bisphosphate + H2O <=> D-Fructose 6-phosphate + Orthophosphate (R00762, EC 3.1.3.11). Catalysed by fructose-1,6-bisphosphatase I: PSH84_06505.
7) D-Fructose 6-phosphate + D-Glyceraldehyde 3-phosphate <=> D-Erythrose 4-phosphate + D-Xylulose 5-phosphate. Reaction R01067 (tkt), as in step 8 of module M00004.
8) D-Erythrose 4-phosphate + Glycerone phosphate <=> Sedoheptulose 1,7-bisphosphate. Sedoheptulose 1,7-bisphosphate <=> Glycerone phosphate + D-Erythrose 4-phosphate (R01829, EC 4.1.2.13). Catalysed by fructose-bisphosphate aldolase, class II: fba.
9) From the product of step 7: D-Erythrose 4-phosphate + D-Fructose 6-phosphate <=> Sedoheptulose 7-phosphate + D-Glyceraldehyde 3-phosphate. Reaction R08575 (tal), as in step 7 of module M00004.
10) From the product of step 8: Sedoheptulose 1,7-bisphosphate <=> Sedoheptulose 7-phosphate. Reaction R01845.
11) Sedoheptulose 7-phosphate + D-Glyceraldehyde 3-phosphate <=> D-Ribose 5-phosphate + D-Xylulose 5-phosphate. Reaction R01641 (tkt), as in step 6 of module M00004.
12) D-Ribose 5-phosphate <=> D-Ribulose 5-phosphate. Reaction R01056 (rpiA), as in step 5 of module M00004.
13) From the product of step 11: D-Xylulose 5-phosphate <=> D-Ribulose 5-phosphate. Reaction R01529 (rpe), as in step 4 of module M00004.
14) D-Ribulose 5-phosphate <=> D-Ribulose 1,5-bisphosphate. Reaction R01523.

## Reductive citrate cycle (Arnon-Buchanan cycle) (module M00173, partly present)
1) Acetyl-CoA <=> Pyruvate. Reaction R01196 or R10866.
2) Pyruvate <=> Phosphoenolpyruvate. ATP + Pyruvate + H2O <=> AMP + Phosphoenolpyruvate + Orthophosphate (R00199, EC 2.7.9.2). Catalysed by pyruvate, water dikinase: ppsA (PSH84_13580).
3) Phosphoenolpyruvate <=> Oxaloacetate. Orthophosphate + Oxaloacetate <=> H2O + Phosphoenolpyruvate + CO2 (R00345, EC 4.1.1.31). Catalysed by phosphoenolpyruvate carboxylase: ppc (PSH84_10065).
* Alternative to steps 2-3: Pyruvate <=> Oxaloacetate. ATP + Pyruvate + HCO3- <=> ADP + Orthophosphate + Oxaloacetate (R00344, EC 6.4.1.1). Catalysed by pyruvate carboxylase subunit B: oadA (PSH84_28390).
4) Oxaloacetate <=> (S)-Malate. Reaction R00342.
5) (S)-Malate <=> Fumarate. Reaction R01082 (PSH84_02330), as in step 7 of module M00982.
6) Fumarate <=> Succinate. Reaction R02164 (sdhA, PSH84_04195, sdhC, sdhD), as in step 6 of module M00982.
7) Succinate <=> Succinyl-CoA. ATP + Succinate + CoA <=> ADP + Orthophosphate + Succinyl-CoA (R00405, EC 6.2.1.5). Catalysed by succinyl-CoA synthetase alpha subunit: sucD (PSH84_04220); succinyl-CoA synthetase beta subunit: sucC (PSH84_04215).
8) Succinyl-CoA <=> 2-Oxoglutarate. Reaction R01197.
9) 2-Oxoglutarate <=> Isocitrate. Reaction R00267.
10) Isocitrate <=> cis-Aconitate. Isocitrate <=> cis-Aconitate + H2O (R01900, EC 4.2.1.3). Catalysed by aconitate hydratase 2 / 2-methylisocitrate dehydratase: acnB; aconitate hydratase A / 2-methylisocitrate dehydratase: acnA.
11) cis-Aconitate <=> Citrate. Citrate <=> cis-Aconitate + H2O (R01325, EC 4.2.1.3). Catalysed by aconitate hydratase 2 / 2-methylisocitrate dehydratase: acnB; aconitate hydratase A / 2-methylisocitrate dehydratase: acnA.
12) Citrate <=> (3S)-Citryl-CoA. Reaction R01322.
13) (3S)-Citryl-CoA <=> Oxaloacetate + Acetyl-CoA. Reaction R00354.

## Further reactions
* Acetyl-CoA <=> Malonyl-CoA. ATP + Acetyl-CoA + HCO3- <=> ADP + Orthophosphate + Malonyl-CoA (R00742, EC 6.4.1.2). Catalysed by acetyl-CoA carboxylase, biotin carboxylase subunit: accC (PSH84_07920); acetyl-CoA carboxylase carboxyl transferase subunit beta: accD (PSH84_23495); acetyl-CoA carboxylase biotin carboxyl carrier protein: accB (PSH84_07925).
* 3-Hydroxypropionyl-CoA <=> Propenoyl-CoA. 3-Hydroxypropionyl-CoA <=> Propenoyl-CoA + H2O (R03045, EC 4.2.1.17). Catalysed by 3-hydroxyacyl-CoA dehydrogenase / enoyl-CoA hydratase / 3-hydroxybutyryl-CoA epimerase / enoyl-CoA isomerase: fadB (PSH84_13960).
* Crotonoyl-CoA <=> (S)-3-Hydroxybutanoyl-CoA. (S)-3-Hydroxybutanoyl-CoA <=> Crotonoyl-CoA + H2O (R03026, EC 4.2.1.17). Catalysed by 3-hydroxyacyl-CoA dehydrogenase / enoyl-CoA hydratase / 3-hydroxybutyryl-CoA epimerase / enoyl-CoA isomerase: fadB.
* (S)-3-Hydroxybutanoyl-CoA <=> Acetoacetyl-CoA. (S)-3-Hydroxybutanoyl-CoA + NAD+ <=> Acetoacetyl-CoA + NADH + H+ (R01975, EC 1.1.1.35). Catalysed by 3-hydroxyacyl-CoA dehydrogenase / enoyl-CoA hydratase / 3-hydroxybutyryl-CoA epimerase / enoyl-CoA isomerase: fadB.
* Acetoacetyl-CoA <=> Acetyl-CoA. 2 Acetyl-CoA <=> CoA + Acetoacetyl-CoA (R00238, EC 2.3.1.16, 2.3.1.9). Catalysed by acetyl-CoA C-acetyltransferase: PSH84_04880; acetyl-CoA acyltransferase: fadA (PSH84_13965).
* 4-Hydroxy-2-oxopentanoate <=> Pyruvate + Acetaldehyde. Acetaldehyde + Pyruvate <=> 4-Hydroxy-2-oxopentanoate (R00750, EC 4.1.3.39). Catalysed by 4-hydroxy 2-oxovalerate aldolase: dmpG (PSH84_15840).
* Oxaloacetate + Acetyl-CoA <=> Citrate. Citrate + CoA <=> Acetyl-CoA + H2O + Oxaloacetate (R00351, EC 2.3.3.5). Catalysed by 2-methylcitrate synthase: prpC.
* 2-Oxoglutarate <=> L-Glutamate. L-Glutamate + NADP+ + H2O <=> 2-Oxoglutarate + Ammonia + NADPH + H+ (R00248, EC 1.4.1.13). Catalysed by glutamate synthase (NADPH) large chain: gltB (PSH84_06815).
* 5-Aminopentanoate <=> 5-Oxopentanoate. 5-Aminopentanoate + 2-Oxoglutarate <=> 5-Oxopentanoate + L-Glutamate (R02274, EC 2.6.1.48). Catalysed by 4-aminobutyrate aminotransferase / (S)-3-amino-2-methylpropionate transaminase / 5-aminovalerate transaminase: gabT (PSH84_18920); 5-aminovalerate/4-aminobutyrate aminotransferase: gabT (PSH84_05450).
* Glutarate <=> Glutaryl-CoA. Glutarate + Succinyl-CoA <=> Glutaryl-CoA + Succinate (R13035, EC 2.8.3.-). Catalysed by glutaryl-CoA transferase: PSH84_00790.
* Glycine <=> L-Serine. 5,10-Methylenetetrahydrofolate + Glycine + H2O <=> Tetrahydrofolate + L-Serine (R00945, EC 2.1.2.1). Catalysed by glycine hydroxymethyltransferase: PSH84_26250.
* Hydroxypyruvate <=> D-Glycerate. D-Glycerate + NAD+ <=> Hydroxypyruvate + NADH + H+ (R01388, EC 1.1.1.29). Catalysed by glycerate dehydrogenase: PSH84_09270.
* D-Glycerate <=> 2-Phospho-D-glycerate. D-Glycerate + ATP <=> 2-Phospho-D-glycerate + ADP (R08572, EC 2.7.1.165). Catalysed by glycerate 2-kinase: PSH84_22075.
* 2-Phospho-D-glycerate <=> Phosphoenolpyruvate. 2-Phospho-D-glycerate <=> Phosphoenolpyruvate + H2O (R00658, EC 4.2.1.11). Catalysed by enolase 1/2/3: eno (PSH84_10330).
* 5-Carboxy-2-pentenoyl-CoA <=> (3S)-3-Hydroxyadipyl-CoA. 5-Carboxy-2-pentenoyl-CoA + H2O <=> (3S)-3-Hydroxyadipyl-CoA (R06942, EC 4.2.1.17). Catalysed by 3-hydroxyacyl-CoA dehydrogenase / enoyl-CoA hydratase / 3-hydroxybutyryl-CoA epimerase / enoyl-CoA isomerase: fadB.
* (3S)-3-Hydroxyadipyl-CoA <=> 3-Oxoadipyl-CoA. (3S)-3-Hydroxyadipyl-CoA + NAD+ <=> 3-Oxoadipyl-CoA + NADH + H+ (R06941, EC 1.1.1.35). Catalysed by 3-hydroxyacyl-CoA dehydrogenase / enoyl-CoA hydratase / 3-hydroxybutyryl-CoA epimerase / enoyl-CoA isomerase: fadB.
* 3-Oxoadipyl-CoA <=> Succinyl-CoA. Succinyl-CoA + Acetyl-CoA <=> CoA + 3-Oxoadipyl-CoA (R00829, EC 2.3.1.16, 2.3.1.174). Catalysed by acetyl-CoA acyltransferase: fadA; 3-oxoadipyl-CoA thiolase: pcaF (PSH84_11320).
* Acetyl phosphate <=> Acetyl-CoA. Acetyl-CoA + Orthophosphate <=> CoA + Acetyl phosphate (R00230, EC 2.3.1.8). Catalysed by phosphate acetyltransferase: pta (PSH84_01220).
* 10-Formyltetrahydrofolate <=> 5,10-Methenyltetrahydrofolate. 5,10-Methenyltetrahydrofolate + H2O <=> 10-Formyltetrahydrofolate + H+ (R01655, EC 3.5.4.9). Catalysed by methylenetetrahydrofolate dehydrogenase (NADP+) / methenyltetrahydrofolate cyclohydrolase: folD (PSH84_14575).
* 5,10-Methenyltetrahydrofolate <=> 5,10-Methylenetetrahydrofolate. 5,10-Methylenetetrahydrofolate + NADP+ <=> 5,10-Methenyltetrahydrofolate + NADPH (R01220, EC 1.5.1.5). Catalysed by methylenetetrahydrofolate dehydrogenase (NADP+) / methenyltetrahydrofolate cyclohydrolase: folD.
* 5,10-Methylenetetrahydrofolate <=> 5-Methyltetrahydrofolate. 5-Methyltetrahydrofolate + NAD+ <=> 5,10-Methylenetetrahydrofolate + NADH + H+ (R07168, EC 1.5.1.54). Catalysed by methylenetetrahydrofolate reductase (NADH): metF (PSH84_26610).
* D-Galactonate <=> 2-Dehydro-3-deoxy-D-galactonate. D-Galactonate <=> 2-Dehydro-3-deoxy-D-galactonate + H2O (R03033, EC 4.2.1.6). Catalysed by galactonate dehydratase: dgoD (PSH84_04775).
* 3,4-Dihydroxyphenylacetate <=> 2-Hydroxy-5-carboxymethylmuconate semialdehyde. 3,4-Dihydroxyphenylacetate + Oxygen <=> 2-Hydroxy-5-carboxymethylmuconate semialdehyde (R03303, EC 1.13.11.15). Catalysed by 3,4-dihydroxyphenylacetate 2,3-dioxygenase: hpaD (PSH84_18060).
* 2-Hydroxy-5-carboxymethylmuconate semialdehyde <=> 5-Carboxymethyl-2-hydroxymuconate. 2-Hydroxy-5-carboxymethylmuconate semialdehyde + NAD+ + H2O <=> 5-Carboxymethyl-2-hydroxymuconate + NADH + H+ (R04418, EC 1.2.1.60). Catalysed by 5-carboxymethyl-2-hydroxymuconic-semialdehyde dehydrogenase: hpaE (PSH84_18065).
* 3-Oxopropanoate <=> Acetyl-CoA. 3-Oxopropanoate + CoA + NAD+ <=> Acetyl-CoA + CO2 + NADH + H+ (R00705, EC 1.2.1.18, 1.2.1.27). Catalysed by malonate-semialdehyde dehydrogenase (acetylating) / methylmalonate-semialdehyde dehydrogenase: PSH84_21825.
* 3-Oxopropanoate <=> Acetyl-CoA. 3-Oxopropanoate + CoA + NADP+ <=> Acetyl-CoA + CO2 + NADPH + H+ (R00706, EC 1.2.1.18). Catalysed by malonate-semialdehyde dehydrogenase (acetylating) / methylmalonate-semialdehyde dehydrogenase: PSH84_21825.
* 6-Phospho-D-gluconate <=> 2-Dehydro-3-deoxy-6-phospho-D-gluconate. 6-Phospho-D-gluconate <=> 2-Dehydro-3-deoxy-6-phospho-D-gluconate + H2O (R02036, EC 4.2.1.12). Catalysed by phosphogluconate dehydratase: edd (PSH84_11010).
* 3-(Methylthio)propanoyl-CoA <=> 3-(Methylthio)acryloyl-CoA. 3-(Methylthio)propanoyl-CoA + Acceptor <=> 3-(Methylthio)acryloyl-CoA + Reduced acceptor (R11130, EC 1.3.99.41). Catalysed by 3-(methylsulfanyl)propanoyl-CoA dehydrogenase: PSH84_26020.
* Nitrate <=> Nitrite. Nitrate + Hydroquinone <=> Nitrite + Quinone + H2O (R09497, EC 1.7.5.1). Catalysed by nitrate reductase / nitrite oxidoreductase, beta subunit: narH; nitrate reductase gamma subunit: narI.
